Selenocompound metabolism - Campylobacter jejuni subsp. jejuni 00-1597
KEGG pathway cjl00450
Organism: Campylobacter jejuni subsp. jejuni 00-1597 (Prokaryotes > Bacteria > Campylobacterota > Campylobacter)
Genes are placed on KEGG's reference pathway by orthology. The organism may not use every step.
Class: Metabolism > Metabolism of other amino acids

[Reactions]
  Hydrogen selenide => Selenophosphoric acid. ATP + Hydrogen selenide + H2O <=> AMP + Selenophosphoric acid + Orthophosphate (R03595, EC 2.7.9.3). Catalysed by selenide, water dikinase: PJ17_07865.
  L-Seryl-tRNA(Sec) + Selenophosphoric acid => L-Selenocysteinyl-tRNA(Sec). L-Seryl-tRNA(Sec) + Selenophosphoric acid <=> L-Selenocysteinyl-tRNA(Sec) + Orthophosphate (R08219, EC 2.9.1.1). Catalysed by L-seryl-tRNA(Ser) seleniumtransferase: PJ17_07280.
  Selenate => Adenylyl selenate. ATP + Selenate <=> Diphosphate + Adenylyl selenate (R04929, EC 2.7.7.4). Catalysed by sulfate adenylyltransferase: PJ17_08375.
  Selenohomocysteine => L-Selenomethionine. Selenohomocysteine + 5-Methyltetrahydropteroyltri-L-glutamate <=> L-Selenomethionine + Tetrahydropteroyltri-L-glutamate (R09365, EC 2.1.1.14). Catalysed by 5-methyltetrahydropteroyltriglutamate--homocysteine methyltransferase: PJ17_06135.
  L-Selenomethionine => Selenomethionyl-tRNA(Met). ATP + L-Selenomethionine + tRNA(Met) <=> AMP + Diphosphate + Selenomethionyl-tRNA(Met) (R04773, EC 6.1.1.10). Catalysed by methionyl-tRNA synthetase: PJ17_04055.
  Selenite => Hydrogen selenide. Hydrogen selenide + 3 NADP+ + 3 H2O <=> Selenite + 3 NADPH + 5 H+ (R03596, EC 1.8.1.9). Catalysed by thioredoxin reductase (NADPH): PJ17_02710, PJ17_00740.
  Methylselenic acid => Methaneselenol. 2 NADPH + 2 H+ + Methylselenic acid <=> 2 NADP+ + 2 H2O + Methaneselenol (R09372, EC 1.8.1.9). Catalysed by thioredoxin reductase (NADPH): PJ17_02710, PJ17_00740.
